One subsystem of bin.3.permissive (franciscozorrilla/metaGEM), a genome-scale metabolic model of an organism or community that the file does not name: 3 reactions.
The model file names no subsystems; reactions are grouped by the subsystem or pathway that their identifiers have in BiGG, VMH, KEGG or MetaCyc, so a group may be only a fragment of its pathway.

- ATP + 9 Coenzyme A + 7 Flavin adenine dinucleotide oxidized + 8 H2O + 8 Nicotinamide adenine dinucleotide + Octadecenoate (n-C18:1) → 9 Acetyl-CoA + AMP + 7 Flavin adenine dinucleotide reduced + 8 H+ + 8 Nicotinamide adenine dinucleotide - reduced + Diphosphate in the cytosol. FAO10, no gene assigned.
- ATP + 8 Coenzyme A + 6 Flavin adenine dinucleotide oxidized + 7 H2O + Hexadecenoate (n-C16:1) + 7 Nicotinamide adenine dinucleotide → 8 Acetyl-CoA + AMP + 6 Flavin adenine dinucleotide reduced + 7 H+ + 7 Nicotinamide adenine dinucleotide - reduced + Diphosphate in the cytosol. FAO11, no gene assigned.
- 3 H+ + Malonyl-CoA + 2 Nicotinamide adenine dinucleotide phosphate - reduced + Octadecanoate (n-C18:0) → CO2 + Coenzyme A + H2O + 2 Nicotinamide adenine dinucleotide phosphate + Arachidic acid in the cytosol. FAS200, no gene assigned.

Subsystem: Fatty Acid Metabolism